stachyose degradation in Phycisphaera mikurensis
Subsystem of Phycisphaera-mikurensis (paromita98/RECONSTRUCTION-OF-GENOME-SCALE-METABOLIC-MODEL), a genome-scale metabolic model of Phycisphaera mikurensis. It holds 36 reactions and 4 genes.

1. UDPglucose 4-epimerase (rxn00214_c0), EC 5.1.3.2
   UDP-glucose ⇌ UDP-galactose  (cytosol)
   Genes: NC_017080_1_1258879_1257857 or NC_017080_1_2227285_2228271

2. UDP-N-acetyl-D-glucosamine 4-epimerase (rxn00295_c0), EC 5.1.3.2
   UDP-N-acetylglucosamine ⇌ UDP-N-acetyl-D-galactosamine  (cytosol)
   Genes: NC_017080_1_1258879_1257857 or NC_017080_1_2227285_2228271

3. Galactosylglycerol galactohydrolase (rxn00819_c0), EC 3.2.1.22
   H2O + Galactosylglycerol → Glycerol + Galactose  (cytosol)
   Genes: NC_017080_1_219642_218224

4. ATP:D-galactose 1-phosphotransferase (rxn00808_c0), EC 2.7.1.6
   ATP + Galactose → H+ + ADP + D-Galactose 1-phosphate  (cytosol)
   Genes: NC_017080_1_2030056_2029109

5. 3-O-alpha-D-Galactosyl-1D-myo-inositol galactohydrolase (rxn00890_c0), EC 3.2.1.22
   H2O + Galactinol → Galactose + L-Inositol  (cytosol)
   Genes: NC_017080_1_219642_218224

6. Epimelibiose galactohydrolase (rxn00977_c0), EC 3.2.1.22
   H2O + Epimelibiose → Galactose + D-Mannose  (cytosol)
   Genes: NC_017080_1_219642_218224

7. Melibiitol galactohydrolase (rxn02093_c0), EC 3.2.1.22
   H2O + Melibiitol → Galactose + Sorbitol  (cytosol)
   Genes: NC_017080_1_219642_218224

8. dTDPglucose 4-epimerase (rxn02138_c0), EC 5.1.3.2
   dTDPglucose ⇌ dTDP-galactose  (cytosol)
   Genes: NC_017080_1_1258879_1257857 or NC_017080_1_2227285_2228271

9. a-galactosidase (stachyose) (rxn02596_c0), EC 3.2.1.22
   H2O + Stachyose → Galactose + Melitose  (cytosol)
   Genes: NC_017080_1_219642_218224

10. Raffinose galactohydrolase (rxn00818_c0), EC 3.2.1.22
   H2O + Melitose → Sucrose + Galactose  (cytosol)
   Genes: NC_017080_1_219642_218224

11. Raffinose galactohydrolase (rxn15140_c0), EC 3.2.1.22
   H2O + Melitose → Sucrose + beta D-Galactose  (cytosol)
   Genes: NC_017080_1_219642_218224

12. ATP:D-galactose 1-phosphotransferase (rxn15120_c0), EC 2.7.1.6
   ATP + beta D-Galactose → H+ + ADP + D-Galactose 1-phosphate  (cytosol)
   Genes: NC_017080_1_2030056_2029109

13. Raffinose galactohydrolase (rxn15141_c0), EC 3.2.1.22
   H2O + Melitose → Sucrose + alpha-D-Galactose  (cytosol)
   Genes: NC_017080_1_219642_218224

14. ATP:D-galactose 1-phosphotransferase (rxn15121_c0), EC 2.7.1.6
   ATP + alpha-D-Galactose → H+ + ADP + D-Galactose 1-phosphate  (cytosol)
   Genes: NC_017080_1_2030056_2029109

15. alpha-galactosidase, putative / melibiase, putative / alpha-D-galactoside galactohydrolase, putative (rxn02822_c0), EC 3.2.1.22
   H2O + Digalactosylceramide ⇌ Galactose + Cerebroside  (cytosol)
   Genes: NC_017080_1_219642_218224

16. alpha-galactosidase, putative / melibiase, putative / alpha-D-galactoside galactohydrolase, putative (rxn06701_c0), EC 3.2.1.22
   H2O + DGDG ⇌ Galactose + MGDG  (cytosol)
   Genes: NC_017080_1_219642_218224

17. rxn03838 (rxn03838_c0), EC 3.2.1.22
   H2O + Manninotriose → Galactose + Melibiose  (cytosol)
   Genes: NC_017080_1_219642_218224

18. melibiose galactohydrolase (rxn00817_c0), EC 3.2.1.22
   H2O + Melibiose → D-Glucose + Galactose  (cytosol)
   Genes: NC_017080_1_219642_218224

19. alpha-D-galactosidase (rxn15138_c0), EC 3.2.1.22
   H2O + Melibiose → beta-D-Glucose + alpha-D-Galactose  (cytosol)
   Genes: NC_017080_1_219642_218224

20. melibiose galactohydrolase (rxn15139_c0), EC 3.2.1.22
   H2O + Melibiose → ALPHA-D-GLUCOSE + alpha-D-Galactose  (cytosol)
   Genes: NC_017080_1_219642_218224

21. Digalactosylceramide galactohydrolase (rxn11587_c0), EC 3.2.1.22
   H2O + Digalactosylceramide → Galactose + Cerebroside  (cytosol)
   Genes: NC_017080_1_219642_218224

22. Digalactosyl-diacylglycerol galactohydrolase (rxn11609_c0), EC 3.2.1.22
   H2O + DGDG → Galactose + MGDG  (cytosol)
   Genes: NC_017080_1_219642_218224

23. Galactosylglycerol galactohydrolase (rxn15142_c0), EC 3.2.1.22
   H2O + Galactosylglycerol → Glycerol + beta D-Galactose  (cytosol)
   Genes: NC_017080_1_219642_218224

24. Galactosylglycerol galactohydrolase (rxn15143_c0), EC 3.2.1.22
   H2O + Galactosylglycerol → Glycerol + alpha-D-Galactose  (cytosol)
   Genes: NC_017080_1_219642_218224

25. 1-alpha-D-Galactosyl-myo-inositol galactohydrolase (rxn15152_c0), EC 3.2.1.22
   H2O + Galactinol → L-Inositol + beta D-Galactose  (cytosol)
   Genes: NC_017080_1_219642_218224

26. 1-alpha-D-Galactosyl-myo-inositol galactohydrolase (rxn15153_c0), EC 3.2.1.22
   H2O + Galactinol → L-Inositol + alpha-D-Galactose  (cytosol)
   Genes: NC_017080_1_219642_218224

27. Epimelibiose galactohydrolase (rxn15179_c0), EC 3.2.1.22
   H2O + Epimelibiose → alpha-D-Galactose + ALPHA-D-MANNOSE  (cytosol)
   Genes: NC_017080_1_219642_218224

28. Melibiitol galactohydrolase (rxn15379_c0), EC 3.2.1.22
   H2O + Melibiitol → Sorbitol + beta D-Galactose  (cytosol)
   Genes: NC_017080_1_219642_218224

29. Melibiitol galactohydrolase (rxn15380_c0), EC 3.2.1.22
   H2O + Melibiitol → Sorbitol + alpha-D-Galactose  (cytosol)
   Genes: NC_017080_1_219642_218224

30. R03634 (rxn15417_c0), EC 3.2.1.22
   H2O + Stachyose → Melitose + beta D-Galactose  (cytosol)
   Genes: NC_017080_1_219642_218224

31. R03634 (rxn15418_c0), EC 3.2.1.22
   H2O + Stachyose → Melitose + alpha-D-Galactose  (cytosol)
   Genes: NC_017080_1_219642_218224

32. Digalactosylceramide galactohydrolase (rxn15444_c0), EC 3.2.1.22
   H2O + Digalactosylceramide → beta D-Galactose + Cerebroside  (cytosol)
   Genes: NC_017080_1_219642_218224

33. Digalactosylceramide galactohydrolase (rxn15445_c0), EC 3.2.1.22
   H2O + Digalactosylceramide → Cerebroside + alpha-D-Galactose  (cytosol)
   Genes: NC_017080_1_219642_218224

34. Digalactosyl-diacylglycerol galactohydrolase (rxn15468_c0), EC 3.2.1.22
   H2O + 2,3-Di-O-acyl-1-O-(6-O-alpha-D-galactosyl-beta-D-galactosyl)-D- glycerol → beta D-Galactose + MGDG  (cytosol)
   Genes: NC_017080_1_219642_218224

35. Digalactosyl-diacylglycerol galactohydrolase (rxn15469_c0), EC 3.2.1.22
   H2O + 2,3-Di-O-acyl-1-O-(6-O-alpha-D-galactosyl-beta-D-galactosyl)-D- glycerol → MGDG + alpha-D-Galactose  (cytosol)
   Genes: NC_017080_1_219642_218224

36. R05549 (rxn15541_c0), EC 3.2.1.22
   H2O + Manninotriose → Melibiose + alpha-D-Galactose  (cytosol)
   Genes: NC_017080_1_219642_218224

Genes: NC_017080_1_1258879_1257857, NC_017080_1_2227285_2228271, NC_017080_1_2030056_2029109, NC_017080_1_219642_218224